3D05 (sirno/niche_expansion_data): Histidine metabolism
Organism: an organism or community that the file does not name
14 reactions and 13 genes.
The model file names no subsystems; reactions are grouped by the subsystem or pathway that their identifiers have in BiGG, VMH, KEGG or MetaCyc, so a group may be only a fragment of its pathway.

1. Phosphoribosylpyrophosphate synthetase, EC 2.7.6.1
   ATP + Alpha-D-Ribose 5-phosphate <=> AMP + H+ + 5-Phospho-alpha-D-ribose 1-diphosphate  (cytosol)
   Genes: SEED_fig_53246_47_peg_434

2. ATP phosphoribosyltransferase, EC 2.4.2.17
   ATP + 5-Phospho-alpha-D-ribose 1-diphosphate => Diphosphate + 1-(5-Phosphoribosyl)-ATP  (cytosol)
   Genes: SEED_fig_53246_47_peg_3261

3. Phosphoribosyl-ATP pyrophosphatase, EC 3.6.1.31
   H2O + 1-(5-Phosphoribosyl)-ATP => H+ + Diphosphate + 1-(5-Phosphoribosyl)-AMP  (cytosol)
   Genes: SEED_fig_53246_47_peg_3268

4. Phosphoribosyl-AMP cyclohydrolase, EC 3.5.4.19
   H2O + 1-(5-Phosphoribosyl)-AMP => 1-(5-Phosphoribosyl)-5-[(5-phosphoribosylamino)methylideneamino]imidazole-4-carboxamide  (cytosol)
   Genes: SEED_fig_53246_47_peg_3268

5. 1-(5-phosphoribosyl)-5-[(5-phosphoribosylamino)methylideneamino)imidazole-4-carboxamide isomerase, EC 5.3.1.16
   1-(5-Phosphoribosyl)-5-[(5-phosphoribosylamino)methylideneamino]imidazole-4-carboxamide <=> 5-[(5-phospho-1-deoxyribulos-1-ylamino)methylideneamino]-1-(5-phosphoribosyl)imidazole-4-carboxamide  (cytosol)
   Genes: SEED_fig_53246_47_peg_3266

6. Imidazole-glycerol-3-phosphate synthase, EC 4.1.3.-
   L-Glutamine + 5-[(5-phospho-1-deoxyribulos-1-ylamino)methylideneamino]-1-(5-phosphoribosyl)imidazole-4-carboxamide => 5-Amino-1-(5-Phospho-D-ribosyl)imidazole-4-carboxamide + D-erythro-1-(Imidazol-4-yl)glycerol 3-phosphate + L-Glutamate + H+  (cytosol)
   Genes: SEED_fig_53246_47_peg_3265 or (SEED_fig_53246_47_peg_3265 and SEED_fig_53246_47_peg_3267)

7. Imidazoleglycerol-phosphate dehydratase, EC 4.2.1.19
   D-erythro-1-(Imidazol-4-yl)glycerol 3-phosphate => H2O + 3-(Imidazol-4-yl)-2-oxopropyl phosphate  (cytosol)
   Genes: SEED_fig_53246_47_peg_3264

8. Histidinol-phosphate transaminase, EC 2.6.1.9
   L-Glutamate + 3-(Imidazol-4-yl)-2-oxopropyl phosphate => 2-Oxoglutarate + L-Histidinol phosphate  (cytosol)
   Genes: SEED_fig_53246_47_peg_3263

9. Histidinol-phosphatase, EC 3.1.3.15
   H2O + L-Histidinol phosphate => L-Histidinol + Phosphate  (cytosol)
   Genes: SEED_fig_53246_47_peg_3264

10. Histidinol dehydrogenase, EC 1.1.1.23
   H2O + L-Histidinol + 2 NAD+ => 3 H+ + L-Histidine + 2 NADH  (cytosol)
   Genes: SEED_fig_53246_47_peg_3262

11. Histidase r, EC 4.3.1.3
   L-Histidine => Ammonium + Urocanate  (cytosol)
   Genes: SEED_fig_53246_47_peg_126

12. Urocanase, EC 4.2.1.49
   H2O + Urocanate => 4-Imidazolone-5-propanoate  (cytosol)
   Genes: SEED_fig_53246_47_peg_125

13. Imidazolonepropionase, EC 3.5.2.7
   H2O + 4-Imidazolone-5-propanoate => H+ + N-Formimidoyl-L-glutamate  (cytosol)
   Genes: SEED_fig_53246_47_peg_123

14. Formimidoylglutamase, EC 3.5.3.8
   H+ + H2O + N-Formimidoyl-L-glutamate => L-Glutamate + Formamide  (cytosol)
   Genes: SEED_fig_53246_47_peg_121

Genes: SEED_fig_53246_47_peg_3261, SEED_fig_53246_47_peg_121, SEED_fig_53246_47_peg_126, SEED_fig_53246_47_peg_3262, SEED_fig_53246_47_peg_3264, SEED_fig_53246_47_peg_3263, SEED_fig_53246_47_peg_3265, SEED_fig_53246_47_peg_3267, SEED_fig_53246_47_peg_123, SEED_fig_53246_47_peg_3268, SEED_fig_53246_47_peg_3266, SEED_fig_53246_47_peg_434, SEED_fig_53246_47_peg_125